Fatty acid biosynthesis - Gordonia sp. SMJS1
KEGG pathway gos00061
Organism: Gordonia sp. SMJS1 (Prokaryotes > Bacteria > Actinomycetota > Gordonia)
The steps and any description are KEGG's general ones. This genome's genes are matched to them by orthology.
Only part of this genome's gene assignments is listed here.
Class: Metabolism > Lipid metabolism

Reactions:
* Acetyl-CoA <=> Malonyl-CoA. ATP + Acetyl-CoA + HCO3- <=> ADP + Orthophosphate + Malonyl-CoA (R00742, EC 6.4.1.2). Catalysed by acetyl-CoA/propionyl-CoA/long-chain acyl-CoA carboxylase, biotin carboxylase, biotin carboxyl carrier protein: QAD21_08795; acetyl-CoA/propionyl-CoA carboxylase carboxyl transferase subunit: QAD21_15655.
